# Nitrogen cycle - Rhodococcus sp. M8-50
KEGG pathway rhos01310
Organism: Rhodococcus sp. M8-50 (Prokaryotes > Bacteria > Actinomycetota > Rhodococcus)
Genes are placed on KEGG's reference pathway by orthology. The organism may not use every step.
Only part of this genome's gene assignments is listed here.
Class: Pathway map

Dissimilatory nitrate reduction, nitrate => ammonia (module M00530, complete in this genome)
(1) Nitrate => Nitrite. Nitrite + Acceptor + H2O <=> Nitrate + Reduced acceptor (R00798, EC 1.7.99.-). Catalysed by nitrate reductase / nitrite oxidoreductase, beta subunit: narH (QWW67_01485); nitrate reductase gamma subunit: narI (QWW67_01495). Alternatively: Nitrate + Hydroquinone <=> Nitrite + Quinone + H2O (R09497, EC 1.7.5.1). Catalysed by nitrate reductase / nitrite oxidoreductase, beta subunit: narH; nitrate reductase gamma subunit: narI.
(2) Nitrite => Ammonia. Ammonia + 3 NAD+ + 2 H2O <=> Nitrite + 3 NADH + 3 H+ (R00787, EC 1.7.1.15, 1.7.1.4). Catalysed by nitrite reductase (NADH) large subunit: nirB (QWW67_06750); nitrite reductase (NADH) small subunit: nirD (QWW67_06745); nitrite reductase [NAD(P)H] large subunit: nirB (QWW67_03355).

Modules complete in this genome
Dissimilatory nitrate reduction, nitrate => ammonia (M00530)
